GCF_000008765.1-checkpoint (canc1993/cheshire-gapfilling): Cell Envelope Biosynthesis
Organism: an organism or community that the file does not name
104 reactions and 61 genes.
The model file names no subsystems; reactions are grouped by the subsystem or pathway that their identifiers have in BiGG, VMH, KEGG or MetaCyc, so a group may be only a fragment of its pathway.

1. 3-oxoacyl-[acyl-carrier-protein] reductase (n-C4:0) (3OAR40), EC 1.1.1.100
   Acetoacetyl-ACP + H+ + NADPH <-> (3R)-3-Hydroxyacyl-[acyl-carrier protein] + NADP+  (cytosol)
   Genes: G_NP_348051_1 or NP_348203.1 or NP_349233.1 or NP_350157.1

2. 3-hydroxyacyl-[acyl-carrier-protein] dehydratase (n-C4:0) (3HAD40), EC 4.2.1.58
   (3R)-3-Hydroxyacyl-[acyl-carrier protein] -> But-2-enoyl-[acyl-carrier protein] + H2O  (cytosol)
   Genes: NP_350154.1

3. Enoyl-[acyl-carrier-protein] reductase (NADH) (n-C4:0) (EAR40x), EC 2.3.1.-
   But-2-enoyl-[acyl-carrier protein] + H+ + NADH -> Butyryl-ACP (n-C4:0ACP) + NAD+  (cytosol)
   Genes: NP_350159.1

4. 3-oxoacyl-[acyl-carrier-protein] synthase (n-C6:0) (3OAS60), EC 2.3.1.86
   Butyryl-ACP (n-C4:0ACP) + H+ + Malonyl-[acyl-carrier protein] -> 3-Oxohexanoyl-[acyl-carrier protein] + Acyl carrier protein + CO2  (cytosol)
   Genes: G_NP_149252_1 or NP_348627.1 or NP_349947.1 or NP_350156.1 or NP_350161.1

5. 3-oxoacyl-[acyl-carrier-protein] reductase (n-C6:0) (3OAR60), EC 2.3.1.86
   3-Oxohexanoyl-[acyl-carrier protein] + H+ + NADPH <-> (R)-3-Hydroxyhexanoyl-[acyl-carrier protein] + NADP+  (cytosol)
   Genes: G_NP_348051_1 or NP_348203.1 or NP_349233.1 or NP_350157.1

6. 3-hydroxyacyl-[acyl-carrier-protein] dehydratase (n-C6:0) (3HAD60), EC 4.2.1.59
   (R)-3-Hydroxyhexanoyl-[acyl-carrier protein] -> H2O + Trans-Hex-2-enoyl-[acyl-carrier protein]  (cytosol)
   Genes: NP_350154.1

7. Enoyl-[acyl-carrier-protein] reductase (NADH) (n-C6:0) (EAR60x), EC 2.3.1.-
   H+ + NADH + Trans-Hex-2-enoyl-[acyl-carrier protein] -> Hexanoyl-ACP (n-C6:0ACP) + NAD+  (cytosol)
   Genes: NP_350159.1

8. 3-oxoacyl-[acyl-carrier-protein] synthase (n-C8:0) (3OAS80), EC 2.3.1.86
   H+ + Hexanoyl-ACP (n-C6:0ACP) + Malonyl-[acyl-carrier protein] -> 3-Oxooctanoyl-[acyl-carrier protein] + Acyl carrier protein + CO2  (cytosol)
   Genes: G_NP_149252_1 or NP_348627.1 or NP_349947.1 or NP_350156.1 or NP_350161.1

9. 3-oxoacyl-[acyl-carrier-protein] reductase (n-C8:0) (3OAR80), EC 2.3.1.86
   3-Oxooctanoyl-[acyl-carrier protein] + H+ + NADPH <-> (R)-3-Hydroxyoctanoyl-[acyl-carrier protein] + NADP+  (cytosol)
   Genes: G_NP_348051_1 or NP_348203.1 or NP_349233.1 or NP_350157.1

10. 3-hydroxyacyl-[acyl-carrier-protein] dehydratase (n-C8:0) (3HAD80), EC 4.2.1.59
   (R)-3-Hydroxyoctanoyl-[acyl-carrier protein] -> H2O + Trans-Oct-2-enoyl-[acyl-carrier protein]  (cytosol)
   Genes: NP_350154.1

11. Enoyl-[acyl-carrier-protein] reductase (NADH) (n-C8:0) (EAR80x), EC 2.3.1.-
   H+ + NADH + Trans-Oct-2-enoyl-[acyl-carrier protein] -> NAD+ + Octanoyl-ACP (n-C8:0ACP)  (cytosol)
   Genes: NP_350159.1

12. 3-oxoacyl-[acyl-carrier-protein] synthase (n-C10:0) (3OAS100), EC 2.3.1.86
   H+ + Malonyl-[acyl-carrier protein] + Octanoyl-ACP (n-C8:0ACP) -> 3-Oxodecanoyl-[acyl-carrier protein] + Acyl carrier protein + CO2  (cytosol)
   Genes: G_NP_149252_1 or NP_348627.1 or NP_349947.1 or NP_350156.1 or NP_350161.1

13. 3-oxoacyl-[acyl-carrier-protein] reductase (n-C10:0) (3OAR100), EC 2.3.1.86
   3-Oxodecanoyl-[acyl-carrier protein] + H+ + NADPH <-> (R)-3-Hydroxydecanoyl-[acyl-carrier protein] + NADP+  (cytosol)
   Genes: G_NP_348051_1 or NP_348203.1 or NP_349233.1 or NP_350157.1

14. 3-hydroxyacyl-[acyl-carrier-protein] dehydratase (n-C10:0) (3HAD100), EC 4.2.1.59
   (R)-3-Hydroxydecanoyl-[acyl-carrier protein] -> H2O + Trans-Dec-2-enoyl-[acyl-carrier protein]  (cytosol)
   Genes: NP_350154.1

15. Enoyl-[acyl-carrier-protein] reductase (NADH) (n-C10:0) (EAR100x), EC 2.3.1.-
   H+ + NADH + Trans-Dec-2-enoyl-[acyl-carrier protein] -> Decanoyl-ACP (n-C10:0ACP) + NAD+  (cytosol)
   Genes: NP_350159.1

16. 3-oxoacyl-[acyl-carrier-protein] synthase (n-C12:0) (3OAS120), EC 2.3.1.86
   Decanoyl-ACP (n-C10:0ACP) + H+ + Malonyl-[acyl-carrier protein] -> 3-Oxododecanoyl-[acyl-carrier protein] + Acyl carrier protein + CO2  (cytosol)
   Genes: G_NP_149252_1 or NP_348627.1 or NP_349947.1 or NP_350156.1 or NP_350161.1

17. 3-oxoacyl-[acyl-carrier-protein] reductase (n-C12:0) (3OAR120), EC 2.3.1.86
   3-Oxododecanoyl-[acyl-carrier protein] + H+ + NADPH <-> (R)-3-Hydroxydodecanoyl-[acyl-carrier protein] + NADP+  (cytosol)
   Genes: G_NP_348051_1 or NP_348203.1 or NP_349233.1 or NP_350157.1

18. 3-hydroxyacyl-[acyl-carrier-protein] dehydratase (n-C12:0) (3HAD120), EC 4.2.1.59
   (R)-3-Hydroxydodecanoyl-[acyl-carrier protein] -> H2O + Trans-Dodec-2-enoyl-[acyl-carrier protein]  (cytosol)
   Genes: NP_350154.1

19. Enoyl-[acyl-carrier-protein] reductase (NADH) (n-C12:0) (EAR120x), EC 2.3.1.-
   H+ + NADH + Trans-Dodec-2-enoyl-[acyl-carrier protein] -> Dodecanoyl-ACP (n-C12:0ACP) + NAD+  (cytosol)
   Genes: NP_350159.1

20. 3-oxoacyl-[acyl-carrier-protein] synthase (n-C14:0) (3OAS140), EC 2.3.1.86
   Dodecanoyl-ACP (n-C12:0ACP) + H+ + Malonyl-[acyl-carrier protein] -> 3-Oxotetradecanoyl-[acyl-carrier protein] + Acyl carrier protein + CO2  (cytosol)
   Genes: G_NP_149252_1 or NP_348627.1 or NP_349947.1 or NP_350156.1 or NP_350161.1

21. 3-oxoacyl-[acyl-carrier-protein] reductase (n-C14:0) (3OAR140), EC 2.3.1.86
   3-Oxotetradecanoyl-[acyl-carrier protein] + H+ + NADPH <-> (R)-3-Hydroxytetradecanoyl-[acyl-carrier protein] + NADP+  (cytosol)
   Genes: G_NP_348051_1 or NP_348203.1 or NP_349233.1 or NP_350157.1

22. 3-hydroxyacyl-[acyl-carrier-protein] dehydratase (n-C14:0) (3HAD140), EC 4.2.1.59
   (R)-3-Hydroxytetradecanoyl-[acyl-carrier protein] -> H2O + Trans-Tetradec-2-enoyl-[acyl-carrier protein]  (cytosol)
   Genes: NP_350154.1

23. Enoyl-[acyl-carrier-protein] reductase (NADH) (n-C14:0) (EAR140x), EC 2.3.1.-
   H+ + NADH + Trans-Tetradec-2-enoyl-[acyl-carrier protein] -> Myristoyl-ACP (n-C14:0ACP) + NAD+  (cytosol)
   Genes: NP_350159.1

24. 3-oxoacyl-[acyl-carrier-protein] synthase (n-C16:0) (3OAS160), EC 2.3.1.86
   H+ + Malonyl-[acyl-carrier protein] + Myristoyl-ACP (n-C14:0ACP) -> 3-Oxohexadecanoyl-[acyl-carrier protein] + Acyl carrier protein + CO2  (cytosol)
   Genes: G_NP_149252_1 or NP_348627.1 or NP_349947.1 or NP_350156.1 or NP_350161.1

25. 3-oxoacyl-[acyl-carrier-protein] reductase (n-C16:0) (3OAR160), EC 2.3.1.86
   3-Oxohexadecanoyl-[acyl-carrier protein] + H+ + NADPH <-> R-3-hydroxypalmitoyl-[acyl-carrier protein] + NADP+  (cytosol)
   Genes: G_NP_348051_1 or NP_348203.1 or NP_349233.1 or NP_350157.1

26. 3-hydroxyacyl-[acyl-carrier-protein] dehydratase (n-C16:0) (3HAD160), EC 4.2.1.59
   R-3-hydroxypalmitoyl-[acyl-carrier protein] -> H2O + Trans-Hexadec-2-enoyl-[acyl-carrier protein]  (cytosol)
   Genes: NP_350154.1

27. Enoyl-[acyl-carrier-protein] reductase (NADH) (n-C16:0) (EAR160x), EC 1.3.1.9
   H+ + NADH + Trans-Hexadec-2-enoyl-[acyl-carrier protein] -> NAD+ + Palmitoyl-ACP (n-C16:0ACP)  (cytosol)
   Genes: NP_350159.1

28. 3-oxoacyl-[acyl-carrier-protein] synthase (n-C18:0) (3OAS180), EC 2.3.1.41
   H+ + Malonyl-[acyl-carrier protein] + Palmitoyl-ACP (n-C16:0ACP) -> 3-Oxooctadecanoyl-[acyl-carrier protein] + Acyl carrier protein + CO2  (cytosol)
   Genes: G_NP_149252_1 or NP_348627.1 or NP_349947.1 or NP_350156.1 or NP_350161.1

29. 3-oxoacyl-[acyl-carrier-protein] reductase (n-C18:0) (3OAR180), EC 1.1.1.100
   3-Oxooctadecanoyl-[acyl-carrier protein] + H+ + NADPH <-> (R)-3-Hydroxyoctadecanoyl-[acyl-carrier protein] + NADP+  (cytosol)
   Genes: G_NP_348051_1 or NP_348203.1 or NP_349233.1 or NP_350157.1

30. 3-hydroxyacyl-[acyl-carrier-protein] dehydratase (n-C18:0) (3HAD180), EC 4.2.1.61
   (R)-3-Hydroxyoctadecanoyl-[acyl-carrier protein] -> H2O + Trans-octadec-2-enoyl-[acyl-carrier protein]  (cytosol)
   Genes: NP_350154.1

31. Enoyl-[acyl-carrier-protein] reductase (NADH) (n-C18:0) (EAR180x), EC 1.3.1.9
   H+ + NADH + Trans-octadec-2-enoyl-[acyl-carrier protein] -> NAD+ + Octadecanoyl-ACP (n-C18:0ACP)  (cytosol)
   Genes: NP_350159.1

32. Acyl-[acyl-carrier-protein] synthetase (n-C14:0) (AACPS1), EC 6.2.1.20
   Acyl carrier protein + ATP + Tetradecanoate (n-C14:0) -> AMP + Myristoyl-ACP (n-C14:0ACP) + Diphosphate  (cytosol)
   Genes: G_NP_347325_1 or NP_348373.1

33. Acyl-[acyl-carrier-protein] synthetase  (n-C14:1) (AACPS2), EC 6.2.1.20
   Acyl carrier protein + ATP + Tetradecenoate (n-C14:1) -> AMP + Diphosphate + Cis-tetradec-7-enoyl-[acyl-carrier protein] (n-C14:1)  (cytosol)
   Genes: G_NP_347325_1 or NP_348373.1

34. 3-oxoacyl-[acyl-carrier-protein] synthase (n-C16:1) (3OAS161), EC 2.3.1.41
   H+ + Malonyl-[acyl-carrier protein] + Cis-tetradec-7-enoyl-[acyl-carrier protein] (n-C14:1) -> 3-oxo-cis-palm-9-eoyl-[acyl-carrier protein] + Acyl carrier protein + CO2  (cytosol)
   Genes: G_NP_349947_1 or NP_350156.1 or NP_350161.1

35. 3-oxoacyl-[acyl-carrier-protein] reductase (n-C16:1) (3OAR161), EC 1.1.1.100
   3-oxo-cis-palm-9-eoyl-[acyl-carrier protein] + H+ + NADPH -> (R)-3-hydroxy-cis-palm-9-eoyl-[acyl-carrier protein] + NADP+  (cytosol)
   Genes: G_NP_348051_1 or NP_348203.1 or NP_349233.1 or NP_350157.1

36. 3-hydroxyacyl-[acyl-carrier-protein] dehydratase (n-C16:1) (3HAD161), EC 4.2.1.61
   (R)-3-hydroxy-cis-palm-9-eoyl-[acyl-carrier protein] -> H2O + Trans-3-cis-9-palmitoleoyl-[acyl-carrier protein]  (cytosol)
   Genes: NP_350154.1

37. Enoyl-[acyl-carrier-protein] reductase (NADH) (n-C16:1) (EAR161x), EC 1.3.1.9
   H+ + NADH + Trans-3-cis-9-palmitoleoyl-[acyl-carrier protein] -> Cis-hexadec-9-enoyl-[acyl-carrier protein] (n-C16:1) + NAD+  (cytosol)
   Genes: NP_350159.1

38. 3-oxoacyl-[acyl-carrier-protein] synthase (n-C18:1) (3OAS181), EC 2.3.1.179
   H+ + Cis-hexadec-9-enoyl-[acyl-carrier protein] (n-C16:1) + Malonyl-[acyl-carrier protein] -> 3-oxo-cis-vacc-11-enoyl-[acyl-carrier protein] + Acyl carrier protein + CO2  (cytosol)
   Genes: G_NP_149252_1 or NP_348627.1 or NP_350156.1 or NP_350161.1

39. 3-oxoacyl-[acyl-carrier-protein] reductase (n-C18:1) (3OAR181), EC 1.1.1.100
   3-oxo-cis-vacc-11-enoyl-[acyl-carrier protein] + H+ + NADPH -> (R)-3-hydroxy-cis-vacc-11-enoyl-[acyl-carrier protein] + NADP+  (cytosol)
   Genes: G_NP_348051_1 or NP_348203.1 or NP_349233.1 or NP_350157.1

40. 3-hydroxyacyl-[acyl-carrier-protein] dehydratase (n-C18:1) (3HAD181), EC 4.2.1.61
   (R)-3-hydroxy-cis-vacc-11-enoyl-[acyl-carrier protein] -> H2O + Trans-3-cis-11-vacceoyl-[acyl-carrier protein]  (cytosol)
   Genes: NP_350154.1

41. Enoyl-[acyl-carrier-protein] reductase (NADH) (n-C18:1) (EAR181x), EC 1.3.1.9
   H+ + NADH + Trans-3-cis-11-vacceoyl-[acyl-carrier protein] -> NAD+ + Cis-octadec-11-enoyl-[acyl-carrier protein] (n-C18:1)  (cytosol)
   Genes: NP_350159.1

42. Acyl-[acyl-carrier-protein] synthetase  (n-C16:0) (AACPS3), EC 6.2.1.20
   Acyl carrier protein + ATP + Hexadecanoate (n-C16:0) -> AMP + Palmitoyl-ACP (n-C16:0ACP) + Diphosphate  (cytosol)
   Genes: G_NP_347325_1 or NP_348373.1

43. Acyl-[acyl-carrier-protein] synthetase  (n-C16:1) (AACPS4)
   Acyl carrier protein + ATP + Hexadecenoate (n-C16:1) -> AMP + Cis-hexadec-9-enoyl-[acyl-carrier protein] (n-C16:1) + Diphosphate  (cytosol)
   Genes: G_NP_347325_1 or NP_348373.1

44. Acyl-[acyl-carrier-protein] synthetase  (n-C18:1) (AACPS5)
   Acyl carrier protein + ATP + Octadecenoate (n-C18:1) -> AMP + Cis-octadec-11-enoyl-[acyl-carrier protein] (n-C18:1) + Diphosphate  (cytosol)
   Genes: G_NP_347325_1 or NP_348373.1

45. Acyl-[acyl-carrier-protein] synthetase  (n-C18:0) (AACPS6), EC 6.2.1.20
   Acyl carrier protein + ATP + Octadecanoate (n-C18:0) -> AMP + Octadecanoyl-ACP (n-C18:0ACP) + Diphosphate  (cytosol)
   Genes: G_NP_347325_1 or NP_348373.1

46. Acyl-[acyl-carrier-protein] synthetase  (n-C12:0) (AACPS7), EC 6.2.1.
   Acyl carrier protein + ATP + Dodecanoate (n-C12:0) -> AMP + Dodecanoyl-ACP (n-C12:0ACP) + Diphosphate  (cytosol)
   Genes: G_NP_347325_1 or NP_348373.1

47. Acyl-[acyl-carrier-protein] synthetase  (n-C10:0) (AACPS8), EC 6.2.1.20
   Acyl carrier protein + ATP + Decanoate (n-C10:0) -> AMP + Decanoyl-ACP (n-C10:0ACP) + Diphosphate  (cytosol)
   Genes: G_NP_347325_1 or NP_348373.1

48. Acyl-[acyl-carrier-protein] synthetase  (n-C8:0) (AACPS9), EC 6.2.1.
   Acyl carrier protein + ATP + Octanoate (n-C8:0) -> AMP + Octanoyl-ACP (n-C8:0ACP) + Diphosphate  (cytosol)
   Genes: G_NP_347325_1 or NP_348373.1

49. Trans-2-decenoyl-ACP isomerase (T2DECAI)
   Trans-Dec-2-enoyl-[acyl-carrier protein] <-> Cis-dec-3-enoyl-[acyl-carrier protein] (n-C10:1)  (cytosol)
   Genes: NP_350154.1

50. 3-oxoacyl-[acyl-carrier-protein] synthase (n-C12:1) (3OAS121), EC 2.3.1.41
   Cis-dec-3-enoyl-[acyl-carrier protein] (n-C10:1) + H+ + Malonyl-[acyl-carrier protein] -> 3-oxo-cis-dodec-5-enoyl-[acyl-carrier protein] + Acyl carrier protein + CO2  (cytosol)
   Genes: G_NP_349947_1 or NP_350156.1 or NP_350161.1

51. 3-oxoacyl-[acyl-carrier-protein] reductase (n-C12:1) (3OAR121), EC 1.1.1.100
   3-oxo-cis-dodec-5-enoyl-[acyl-carrier protein] + H+ + NADPH -> (R)-3-hydroxy-cis-dodec-5-enoyl-[acyl-carrier protein] + NADP+  (cytosol)
   Genes: G_NP_348051_1 or NP_348203.1 or NP_349233.1 or NP_350157.1

52. 3-hydroxyacyl-[acyl-carrier-protein] dehydratase (n-C12:1) (3HAD121), EC 4.2.1.61
   (R)-3-hydroxy-cis-dodec-5-enoyl-[acyl-carrier protein] -> H2O + Trans-3-cis-5-dodecenoyl-[acyl-carrier protein]  (cytosol)
   Genes: NP_350154.1

53. Enoyl-[acyl-carrier-protein] reductase (NADH) (n-C12:1) (EAR121x), EC 1.3.1.9
   H+ + NADH + Trans-3-cis-5-dodecenoyl-[acyl-carrier protein] -> Cis-dodec-5-enoyl-[acyl-carrier protein] (n-C12:1) + NAD+  (cytosol)
   Genes: NP_350159.1

54. 3-oxoacyl-[acyl-carrier-protein] synthase (n-C14:1) (3OAS141), EC 2.3.1.41
   Cis-dodec-5-enoyl-[acyl-carrier protein] (n-C12:1) + H+ + Malonyl-[acyl-carrier protein] -> 3-oxo-cis-myristol-7-eoyl-[acyl-carrier protein] + Acyl carrier protein + CO2  (cytosol)
   Genes: G_NP_349947_1 or NP_350156.1 or NP_350161.1

55. 3-oxoacyl-[acyl-carrier-protein] reductase (n-C14:1) (3OAR141), EC 1.1.1.100
   3-oxo-cis-myristol-7-eoyl-[acyl-carrier protein] + H+ + NADPH -> (R)-3-hydroxy-cis-myristol-7-eoyl-[acyl-carrier protein] + NADP+  (cytosol)
   Genes: G_NP_348051_1 or NP_348203.1 or NP_349233.1 or NP_350157.1

56. 3-hydroxyacyl-[acyl-carrier-protein] dehydratase (n-C14:1) (3HAD141), EC 4.2.1.61
   (R)-3-hydroxy-cis-myristol-7-eoyl-[acyl-carrier protein] -> H2O + Trans-3-cis-7-myristoleoyl-[acyl-carrier protein]  (cytosol)
   Genes: NP_350154.1

57. Enoyl-[acyl-carrier-protein] reductase (NADH) (n-C14:1) (EAR141x), EC 1.3.1.9
   H+ + NADH + Trans-3-cis-7-myristoleoyl-[acyl-carrier protein] -> NAD+ + Cis-tetradec-7-enoyl-[acyl-carrier protein] (n-C14:1)  (cytosol)
   Genes: NP_350159.1

58. D-alanine-D-alanine ligase (reversible) (ALAALAr), EC 6.3.2.4
   2 D-Alanine + ATP <-> ADP + D-Alanyl-D-alanine + H+ + Phosphate  (cytosol)
   Genes: G_NP_348167_1 or NP_349497.1

59. UDP-N-acetylmuramoyl-L-alanyl-D-glutamyl-meso-2,6-diaminopimeloyl-D-alanyl-D-alanine synthetase (UGMDDS), EC 6.3.2.10
   D-Alanyl-D-alanine + ATP + UDP-N-acetylmuramoyl-L-alanyl-D-gamma-glutamyl-meso-2,6-diaminopimelate -> ADP + H+ + Phosphate + UDP-N-acetylmuramoyl-L-alanyl-D-glutamyl-meso-2,6-diaminopimeloyl-D-alanyl-D-alanine  (cytosol)
   Genes: NP_348746.1

60. Phospho-N-acetylmuramoyl-pentapeptide-transferase (meso-2,6-diaminopimelate) (PAPPT3), EC 2.7.8.13
   Undecaprenyl phosphate + UDP-N-acetylmuramoyl-L-alanyl-D-glutamyl-meso-2,6-diaminopimeloyl-D-alanyl-D-alanine -> Undecaprenyl-diphospho-N-acetylmuramoyl-L-alanyl-D-glutamyl-meso-2,6-diaminopimeloyl-D-alanyl-D-alanine + UMP  (cytosol)
   Genes: NP_348745.1

61. UDP-N-acetylglucosamine-N-acetylmuramyl-(pentapeptide)pyrophosphoryl-undecaprenol N-acetylglucosamine transferase (UAGPT3), EC 2.4.1.227
   UDP-N-acetyl-D-glucosamine + Undecaprenyl-diphospho-N-acetylmuramoyl-L-alanyl-D-glutamyl-meso-2,6-diaminopimeloyl-D-alanyl-D-alanine -> H+ + Undecaprenyl-diphospho-N-acetylmuramoyl-(N-acetylglucosamine)-L-ala-D-glu-meso-2,6-diaminopimeloyl-D-ala-D-ala + UDP  (cytosol)
   Genes: G_NP_348848_1 or NP_349499.1

62. PBP substrate translocator (UAAGMDt)
   Undecaprenyl-diphospho-N-acetylmuramoyl-(N-acetylglucosamine)-L-ala-D-glu-meso-2,6-diaminopimeloyl-D-ala-D-ala [cytosol] <-> Undecaprenyl-diphospho-N-acetylmuramoyl-(N-acetylglucosamine)-L-ala-D-glu-meso-2,6-diaminopimeloyl-D-ala-D-ala [extracellular space]
   Genes: NP_348742.1

63. Murein polymerizing transglycosylase 2 (three linked units) (MPTG2ex)
   Two linked disacharide pentapeptide murein units (uncrosslinked, middle of chain) + Undecaprenyl-diphospho-N-acetylmuramoyl-(N-acetylglucosamine)-L-ala-D-glu-meso-2,6-diaminopimeloyl-D-ala-D-ala -> H+ + Three linked disacharide pentapeptide murein units (uncrosslinked, middle of chain) + Undecaprenyl diphosphate  (extracellular space)
   Genes: NP_348917.1

64. Murein crosslinking transpeptidase 1A:(A2pm->D-ala) (periplasm) (MCTP2Aex)
   Three linked disacharide pentapeptide murein units (uncrosslinked, middle of chain) -> 2 D-Alanine + Three disacharide linked murein units (pentapeptide crosslinked tetrapeptide (A2pm->D-ala) tetrapeptide corsslinked tetrapeptide (A2pm->D-ala)) (middle of chain)  (extracellular space)
   Genes: G_NP_347877_1 or NP_348917.1

65. Murein D,D-carboxypeptidase (murein5px4px4p) (periplasm) (MDDCP2ex), EC 3.4.16.4
   H2O + Three disacharide linked murein units (pentapeptide crosslinked tetrapeptide (A2pm->D-ala) tetrapeptide corsslinked tetrapeptide (A2pm->D-ala)) (middle of chain) -> D-Alanine + Three disacharide linked murein units (tetrapeptide crosslinked tetrapeptide (A2pm->D-ala) & tetrapeptide corsslinked tetrapeptide (A2pm->D-ala)) (middle of chain)  (extracellular space)
   Genes: G_NP_348676_1 or NP_348682.1

66. Undecaprenyl-diphosphatase (periplasm) (UDCPDPex)
   H2O + Undecaprenyl diphosphate -> H+ + Phosphate + Undecaprenyl phosphate  (extracellular space)
   Genes: NP_347599.1

67. Murein polymerizing transglycosylase (MPTGex)
   2 Undecaprenyl-diphospho-N-acetylmuramoyl-(N-acetylglucosamine)-L-ala-D-glu-meso-2,6-diaminopimeloyl-D-ala-D-ala -> 2 H+ + Two linked disacharide pentapeptide murein units (uncrosslinked, middle of chain) + 2 Undecaprenyl diphosphate  (extracellular space)
   Genes: NP_348917.1

68. Murein crosslinking transpeptidase 1A:(A2pm->D-ala) (periplasm) (MCTP1Aex)
   Two linked disacharide pentapeptide murein units (uncrosslinked, middle of chain) -> D-Alanine + Two disacharide linked murein units, pentapeptide crosslinked tetrapeptide (A2pm->D-ala) (middle of chain)  (extracellular space)
   Genes: G_NP_347877_1 or NP_348917.1

69. Murein D,D-carboxypeptidase (murein5px4p) (periplasm) (MDDCP1ex), EC 3.4.16.4
   H2O + Two disacharide linked murein units, pentapeptide crosslinked tetrapeptide (A2pm->D-ala) (middle of chain) -> D-Alanine + Two disacharide linked murein units, tetrapeptide corsslinked tetrapeptide (A2pm->D-ala) (middle of chain)  (extracellular space)
   Genes: G_NP_348676_1 or NP_348682.1

70. Murein crosslinking transpeptidase 1B:(A2pm->A2pm) (periplasm) (MCTP1Bex)
   Two linked disacharide pentapeptide murein units (uncrosslinked, middle of chain) -> D-Alanyl-D-alanine + Two disacharide linked murein units, pentapeptide corsslinked tripeptide (A2pm->A2pm) (middle of chain)  (extracellular space)
   Genes: NP_348917.1

71. Murein D,D-carboxypeptidase (murein5p5p) (periplasm) (MDDCP3ex), EC 3.4.16.4
   H2O + Two linked disacharide pentapeptide murein units (uncrosslinked, middle of chain) -> D-Alanine + Two linked disacharide pentapeptide and tetrapeptide murein units (uncrosslinked, middle of chain)  (extracellular space)
   Genes: G_NP_348676_1 or NP_348682.1

72. Murein D,D-carboxypeptidase (murein5p4p) (periplasm) (MDDCP4ex), EC 3.4.16.4
   H2O + Two linked disacharide pentapeptide and tetrapeptide murein units (uncrosslinked, middle of chain) -> D-Alanine + Two linked disacharide tetrapeptide murein units (uncrosslinked, middle of chain)  (extracellular space)
   Genes: G_NP_348676_1 or NP_348682.1

73. Ethanolamine ammonia-lyase (ETHAAL), EC 4.3.1.7
   Ethanolamine -> Acetaldehyde + Ammonium  (cytosol)
   Genes: NP_349324.1

74. Fatty-acid-CoA thioesterase (hexadecanoate) (FACOAE160), EC 3.1.2.22
   H2O + Palmitoyl-CoA (n-C16:0CoA) -> CoA + H+ + Hexadecanoate (n-C16:0)  (cytosol)

75. Fatty-acid-CoA ligase (tetradecenoate transport via vectoral Co-A coupling) (FACOAL141t2pp)
   ATP [cytosol] + CoA [cytosol] + H+ [periplasm] + Tetradecenoate (n-C14:1) [periplasm] -> AMP [cytosol] + H+ [cytosol] + Diphosphate [cytosol] + Tetradecenoyl-CoA (n-C14:1CoA) [cytosol]

76. Fatty-acid-CoA thioesterase (tetradecenoate) (FACOAE141)
   H2O + Tetradecenoyl-CoA (n-C14:1CoA) -> CoA + H+ + Tetradecenoate (n-C14:1)  (cytosol)

77. Fatty-acid-CoA ligase (hexadecenoate transport via vectoral Co-A coupling) (FACOAL161t2pp)
   ATP [cytosol] + CoA [cytosol] + H+ [periplasm] + Hexadecenoate (n-C16:1) [periplasm] -> AMP [cytosol] + H+ [cytosol] + Hexadecenoyl-CoA (n-C16:1CoA) [cytosol] + Diphosphate [cytosol]

78. Fatty-acid-CoA thioesterase (hexadecenoate) (FACOAE161)
   H2O + Hexadecenoyl-CoA (n-C16:1CoA) -> CoA + H+ + Hexadecenoate (n-C16:1)  (cytosol)

79. Glucosamine-1-phosphate N-acetyltransferase (G1PACT), EC 2.3.1.157
   Acetyl-CoA + D-Glucosamine 1-phosphate -> N-Acetyl-D-glucosamine 1-phosphate + CoA + H+  (cytosol)
   Genes: NP_349818.1

80. UDP-N-acetylglucosamine diphosphorylase (UAGDP), EC 2.7.7.23
   N-Acetyl-D-glucosamine 1-phosphate + H+ + UTP -> Diphosphate + UDP-N-acetyl-D-glucosamine  (cytosol)
   Genes: NP_349818.1

81. UDP-N-acetylglucosamine 1-carboxyvinyltransferase (UAGCVT), EC 2.5.1.7
   Phosphoenolpyruvate + UDP-N-acetyl-D-glucosamine -> Phosphate + UDP-N-acetyl-3-O-(1-carboxyvinyl)-D-glucosamine  (cytosol)
   Genes: G_NP_349465_1 or NP_350124.1

82. UDP-N-acetylenolpyruvoylglucosamine reductase (UAPGR), EC 1.3.1.98
   H+ + NADPH + UDP-N-acetyl-3-O-(1-carboxyvinyl)-D-glucosamine -> NADP+ + UDP-N-acetylmuramate  (cytosol)
   Genes: NP_347150.1

83. UDP-N-acetylmuramoyl-L-alanine synthetase (UAMAS), EC 6.3.2.8
   L-Alanine + ATP + UDP-N-acetylmuramate -> ADP + H+ + Phosphate + UDP-N-acetylmuramoyl-L-alanine  (cytosol)
   Genes: NP_349821.1

84. UDP-N-acetylmuramoyl-L-alanyl-D-glutamate synthetase (UAMAGS), EC 6.3.2.9
   ATP + D-Glutamate + UDP-N-acetylmuramoyl-L-alanine -> ADP + H+ + Phosphate + UDP-N-acetylmuramoyl-L-alanyl-D-glutamate  (cytosol)
   Genes: NP_349791.1

85. UDP-N-acetylmuramoyl-L-alanyl-D-glutamyl-meso-2,6-diaminopimelate synthetase (UAAGDS), EC 6.3.2.13
   Meso-2,6-Diaminoheptanedioate + ATP + UDP-N-acetylmuramoyl-L-alanyl-D-glutamate -> ADP + H+ + Phosphate + UDP-N-acetylmuramoyl-L-alanyl-D-gamma-glutamyl-meso-2,6-diaminopimelate  (cytosol)
   Genes: G_NP_347598_1 or NP_348747.1 or NP_349423.1

86. Alpha-D-glucose cytidylyltransferase (G1PCTYT), EC 2.7.7.33
   CTP + D-Glucose 1-phosphate + H+ <-> Diphosphate + CDP-glucose  (cytosol)
   Genes: NP_349656.1

87. CDP glucose 4 6 dehydratase (CDPGLC46DH), EC 4.2.1.45
   CDP-glucose -> H2O + CDP-4-dehydro-6-deoxy-D-glucose  (cytosol)

88. CDP 4 dehydro 6 deoxyglucose reductase (CDP4D6DGLCRx)
   H+ + NADH + CDP-4-dehydro-6-deoxy-D-glucose -> H2O + NAD+ + CDP-4-dehydro-3-6-dideoxy-D-glucose  (cytosol)

89. CDP abequose synthase (CDPABEQS)
   H+ + NADH + CDP-4-dehydro-3-6-dideoxy-D-glucose -> NAD+ + CDP-abequose  (cytosol)

90. Glucose-1-phosphate thymidylyltransferase (G1PTT), EC 2.7.7.24
   DTTP + D-Glucose 1-phosphate + H+ -> DTDPglucose + Diphosphate  (cytosol)
   Genes: G_NP_348949_1 or NP_349582.1 or NP_349656.1

91. DTDPglucose 4,6-dehydratase (TDPGDH), EC 4.2.1.46
   DTDPglucose -> DTDP-4-dehydro-6-deoxy-D-glucose + H2O  (cytosol)
   Genes: G_NP_347430_1 or NP_348784.1 or NP_348944.1 or NP_348948.1 or NP_348950.1

92. DTDP-4-dehydrorhamnose 3,5-epimerase (TDPDRE), EC 5.1.3.13
   DTDP-4-dehydro-6-deoxy-D-glucose -> DTDP-4-dehydro-6-deoxy-L-mannose  (cytosol)
   Genes: NP_348947.1

93. DTDP-4-dehydrorhamnose reductase (TDPDRR), EC 1.1.1.133
   DTDP-4-dehydro-6-deoxy-L-mannose + H+ + NADPH -> DTDP-L-rhamnose + NADP+  (cytosol)
   Genes: G_NP_149285_1 or NP_348931.1

94. UTP-glucose-1-phosphate uridylyltransferase (irreversible) (GALUi), EC 2.7.7.9
   D-Glucose 1-phosphate + H+ + UTP -> Diphosphate + UDPglucose  (cytosol)
   Genes: G_NP_348867_1 or NP_348951.1

95. UDPglucose 6-dehydrogenase (UDPGD), EC 1.1.1.22
   H2O + 2 NAD+ + UDPglucose -> 3 H+ + 2 NADH + UDP-D-glucuronate  (cytosol)
   Genes: NP_349902.1

96. Glutamine-fructose-6-phosphate transaminase (GF6PTA), EC 2.6.1.16
   D-Fructose 6-phosphate + L-Glutamine -> D-Glucosamine 6-phosphate + L-Glutamate  (cytosol)
   Genes: NP_346802.1

97. Phosphoglucosamine mutase (PGAMT), EC 5.4.2.10
   D-Glucosamine 1-phosphate <-> D-Glucosamine 6-phosphate  (cytosol)
   Genes: G_NP_347124_1 or NP_348953.1

98. Glutamate racemase (GLUR), EC 5.1.1.3
   D-Glutamate <-> L-Glutamate  (cytosol)
   Genes: NP_349844.1

99. Mannose-1-phosphate guanylyltransferase (GDP) (MAN1PT2), EC 2.7.7.22
   GDP + H+ + D-Mannose 1-phosphate -> GDP-D-mannose + Phosphate  (cytosol)
   Genes: G_NP_349570_1 or NP_349582.1 or NP_349658.1 or NP_349672.1

100. Murein D,D-carboxypeptidase (murein5p3p) (periplasm) (MDDCP5ex), EC 3.4.16.4
   H2O + Two linked disacharide pentapeptide and tripeptide murein units (uncrosslinked, middle of chain) -> D-Alanine + Two linked disacharide tetrapeptide and tripeptide murein units (uncrosslinked, middle of chain)  (extracellular space)
   Genes: G_NP_348676_1 or NP_348682.1

101. Myo-inositol 1-phosphatase (MI1PP), EC 3.1.3.25
   H2O + 1D-myo-Inositol 1-phosphate -> Myo-Inositol + Phosphate  (cytosol)

102. O-antigen Acetyl-Transferase (OACT)
   Acetyl-CoA + Undecaprenyl diphosphate galactose-rhamnose-mannose-abequose -> CoA + Undecaprenyl diphosphate galactose-rhamnose-mannose-abequose-acetyl  (cytosol)

103. Undecaprenyl-diphosphatase (UDCPDP)
   H2O + Undecaprenyl diphosphate -> H+ + Phosphate + Undecaprenyl phosphate  (cytosol)
   Genes: G_NP_347141_1 or NP_347599.1 or NP_349010.1 or NP_349149.1

104. Undecaprenyl phosphate 4-amino-4-deoxy L-arabinose synthase (UPLA4NT)
   Undecaprenyl phosphate + Uridine 5''-diphospho-{beta}-4-deoxy-4-amino-L-arabinose -> Undecaprenyl phosphate-4-amino-4-deoxy-L-arabinose + UDP  (cytosol)
   Genes: NP_346836.1

Genes: NP_350154.1, G_NP_348051_1, NP_348203.1, NP_349233.1, NP_350157.1, G_NP_149252_1, NP_348627.1, NP_349947.1, NP_350156.1, NP_350161.1, G_NP_349947_1, G_NP_347325_1, NP_348373.1, G_NP_348167_1, NP_349497.1, NP_350159.1, NP_349324.1, NP_349818.1, NP_349656.1, G_NP_348949_1, NP_349582.1, G_NP_348867_1, NP_348951.1, NP_346802.1, NP_349844.1, G_NP_349570_1, NP_349658.1, NP_349672.1, G_NP_347877_1, NP_348917.1, G_NP_348676_1, NP_348682.1, NP_348745.1, G_NP_347124_1, NP_348953.1, NP_348947.1, G_NP_149285_1, NP_348931.1, G_NP_347430_1, NP_348784.1, NP_348944.1, NP_348948.1, NP_348950.1, G_NP_347598_1, NP_348747.1, NP_349423.1, NP_348742.1, G_NP_349465_1, NP_350124.1, G_NP_348848_1, NP_349499.1, NP_349791.1, NP_349821.1, NP_347150.1, G_NP_347141_1, NP_347599.1, NP_349010.1, NP_349149.1, NP_349902.1, NP_348746.1, NP_346836.1